One subsystem of UTI89 (AuReMe/MeneVal), a genome-scale metabolic model of an organism or community that the file does not name: 3 reactions and 27 genes.

- 4 a reduced c-type cytochrome [extracellular] + 8 H+ [cytosol] + dioxygen [cytosol] → 4 H+ [extracellular] + 2 H2O [cytosol] + 4 an oxidized c-type cytochrome [extracellular]. putative cytochrome oxidase, encoded by (UTI89_C3120) or (UTI89_C2741) or (UTI89_C1954) or (UTI89_C1536) or (UTI89_C5041).
- a ubiquinone + H+ + NADH → an ubiquinol + NAD+ in the cytosol. NADH dehydrogenase (ubiquinone-8 ), encoded by (UTI89_C2568) or (UTI89_C2564) or (UTI89_C2565) or (UTI89_C2558) or (UTI89_C2567) or (UTI89_C2561) or (UTI89_C2560) or (UTI89_C2566) or (UTI89_C2562) or (UTI89_C2557) or (UTI89_C2563) or (UTI89_C2556) or (UTI89_C2559).
- a ubiquinone + succinate → fumarate + an ubiquinol in the cytosol. fumarate reductase 13 kDa hydrophobic protein, encoded by (UTI89_C0717) or (UTI89_C0720) or (UTI89_C0719) or (UTI89_C4753) or (UTI89_C4754) or (UTI89_C0718) or (UTI89_C4751) or (UTI89_C4752) or (UTI89_C0120).

Subsystem: aerobic respiration II (cytochrome c) (yeast)